2-Oxocarboxylic acid metabolism - Archaeoglobus veneficus
KEGG pathway ave01210
Organism: Archaeoglobus veneficus (Prokaryotes > Archaea > Methanobacteriota > Archaeoglobus)
Genes are placed on KEGG's reference pathway by orthology. The organism may not use every step.
Class: Pathway map

2-Oxocarboxylic acids, also called 2-oxo acids and alpha-keto acids, are the most elementary set of metabolites that includes pyruvate (2-oxopropanoate), 2-oxobutanoate, oxaloacetate (2-oxosuccinate) and 2-oxoglutarate. This diagram illustrates the architecture of chain extension and modification reaction modules for 2-oxocarboxylic acids. The chain extension module RM001 is a tricarboxylic pathway where acetyl-CoA derived carbon is used to extend the chain length by one. The chain modification modules RM002 (including RM032) and RM033, together with a reductive amination step (RC00006 or RC00036), generate basic and branched-chain amino acids, respectively. The modification module RM030 is used in the biosynthesis of glucosinolates, a class of plant secondary metabolites, for conversion to oxime followed by addition of thio-glucose moiety. Furthermore, the chain extension from 2-oxoadipate to 2-oxosuberate is followed by coenzyme B biosynthesis in methonogenic archaea.

Valine/isoleucine biosynthesis, pyruvate => valine / 2-oxobutanoate => isoleucine (module M00019, complete in this genome)
1. Pyruvate => (S)-2-Acetolactate. (S)-2-Acetolactate + CO2 <=> 2 Pyruvate (R00226, EC 2.2.1.6). Catalysed by acetolactate synthase I/II/III large subunit: Arcve_1420; acetolactate synthase I/III small subunit: Arcve_1421.
2. (S)-2-Acetolactate <=> 3-Hydroxy-3-methyl-2-oxobutanoic acid (R05071, EC 1.1.1.86). Catalysed by ketol-acid reductoisomerase: Arcve_1393.
3. 3-Hydroxy-3-methyl-2-oxobutanoic acid => (R)-2,3-Dihydroxy-3-methylbutanoate. (R)-2,3-Dihydroxy-3-methylbutanoate + NADP+ <=> 3-Hydroxy-3-methyl-2-oxobutanoic acid + NADPH + H+ (R04440, EC 1.1.1.86). Catalysed by ketol-acid reductoisomerase: Arcve_1393.
  Alternative to steps 2-3: (S)-2-Acetolactate => (R)-2,3-Dihydroxy-3-methylbutanoate. (R)-2,3-Dihydroxy-3-methylbutanoate + NADP+ <=> (S)-2-Acetolactate + NADPH + H+ (R04439, EC 1.1.1.86). Catalysed by ketol-acid reductoisomerase: Arcve_1393.
4. (R)-2,3-Dihydroxy-3-methylbutanoate => 3-Methyl-2-oxobutanoic acid. (R)-2,3-Dihydroxy-3-methylbutanoate <=> 3-Methyl-2-oxobutanoic acid + H2O (R04441, EC 4.2.1.9). Catalysed by dihydroxy-acid dehydratase: Arcve_1358.
5. 3-Methyl-2-oxobutanoic acid <=> L-Valine. L-Valine + 2-Oxoglutarate <=> 3-Methyl-2-oxobutanoic acid + L-Glutamate (R01214, EC 2.6.1.42). Catalysed by branched-chain amino acid aminotransferase: Arcve_1585.
6. New starting compound: 2-Oxobutanoate => (S)-2-Aceto-2-hydroxybutanoate. Pyruvate + 2-Oxobutanoate <=> (S)-2-Aceto-2-hydroxybutanoate + CO2 (R08648, EC 2.2.1.6). Catalysed by acetolactate synthase I/II/III large subunit: Arcve_1420; acetolactate synthase I/III small subunit: Arcve_1421.
7. (S)-2-Aceto-2-hydroxybutanoate <=> (R)-3-Hydroxy-3-methyl-2-oxopentanoate (R05069, EC 1.1.1.86). Catalysed by ketol-acid reductoisomerase: Arcve_1393.
8. (R)-3-Hydroxy-3-methyl-2-oxopentanoate => (R)-2,3-Dihydroxy-3-methylpentanoate. (R)-2,3-Dihydroxy-3-methylpentanoate + NADP+ <=> (R)-3-Hydroxy-3-methyl-2-oxopentanoate + NADPH + H+ (R05068, EC 1.1.1.86). Catalysed by ketol-acid reductoisomerase: Arcve_1393.
9. (R)-2,3-Dihydroxy-3-methylpentanoate => (S)-3-Methyl-2-oxopentanoic acid. (R)-2,3-Dihydroxy-3-methylpentanoate <=> (S)-3-Methyl-2-oxopentanoic acid + H2O (R05070, EC 4.2.1.9). Catalysed by dihydroxy-acid dehydratase: Arcve_1358.
10. (S)-3-Methyl-2-oxopentanoic acid <=> L-Isoleucine. L-Isoleucine + 2-Oxoglutarate <=> (S)-3-Methyl-2-oxopentanoic acid + L-Glutamate (R02199, EC 2.6.1.42). Catalysed by branched-chain amino acid aminotransferase: Arcve_1585.

Ornithine biosynthesis, glutamate => ornithine (module M00028, complete in this genome)
1. L-Glutamate => N-Acetyl-L-glutamate. Acetyl-CoA + L-Glutamate <=> CoA + N-Acetyl-L-glutamate (R00259, EC 2.3.1.1). Catalysed by glutamate N-acetyltransferase / amino-acid N-acetyltransferase: Arcve_0769.
2. N-Acetyl-L-glutamate => N-Acetyl-L-glutamate 5-phosphate. ATP + N-Acetyl-L-glutamate <=> ADP + N-Acetyl-L-glutamate 5-phosphate (R02649, EC 2.7.2.8). Catalysed by acetylglutamate kinase: Arcve_1456.
3. N-Acetyl-L-glutamate 5-phosphate => N-Acetyl-L-glutamate 5-semialdehyde. N-Acetyl-L-glutamate 5-semialdehyde + Orthophosphate + NADP+ <=> N-Acetyl-L-glutamate 5-phosphate + NADPH + H+ (R03443, EC 1.2.1.38). Catalysed by N-acetyl-gamma-glutamyl-phosphate reductase: Arcve_0628.
4. N-Acetyl-L-glutamate 5-semialdehyde => N-Acetylornithine. N-Acetylornithine + 2-Oxoglutarate <=> N-Acetyl-L-glutamate 5-semialdehyde + L-Glutamate (R02283, EC 2.6.1.11). Catalysed by acetylornithine/N-succinyldiaminopimelate aminotransferase: Arcve_1983.
5. N-Acetylornithine => L-Ornithine. N-Acetylornithine + H2O <=> Acetate + L-Ornithine (R00669, EC 3.5.1.16). Catalysed by acetylornithine deacetylase: Arcve_0309. Alternatively: N-Acetylornithine + L-Glutamate <=> L-Ornithine + N-Acetyl-L-glutamate (R02282, EC 2.3.1.35). Catalysed by glutamate N-acetyltransferase / amino-acid N-acetyltransferase: Arcve_0769.

Isoleucine biosynthesis, pyruvate => 2-oxobutanoate (module M00535, complete in this genome)
1. Pyruvate => (R)-2-Methylmalate. Acetyl-CoA + Pyruvate + H2O <=> (R)-2-Methylmalate + CoA (R07399, EC 2.3.3.21). Catalysed by (R)-citramalate synthase: Arcve_1419.
2. (R)-2-Methylmalate => 2-Methylmaleate. (R)-2-Methylmalate <=> 2-Methylmaleate + H2O (R03896, EC 4.2.1.35). Catalysed by 3-isopropylmalate/(R)-2-methylmalate dehydratase large subunit: Arcve_0515, Arcve_0822; 3-isopropylmalate/(R)-2-methylmalate dehydratase small subunit: Arcve_0988, Arcve_1257.
3. 2-Methylmaleate => D-erythro-3-Methylmalate. 2-Methylmaleate + H2O <=> D-erythro-3-Methylmalate (R03898, EC 4.2.1.35). Catalysed by 3-isopropylmalate/(R)-2-methylmalate dehydratase large subunit: Arcve_0515, Arcve_0822; 3-isopropylmalate/(R)-2-methylmalate dehydratase small subunit: Arcve_0988, Arcve_1257.
4. D-erythro-3-Methylmalate => 2-Oxobutanoate. 2-Oxobutanoate + CO2 + NADH + H+ <=> D-erythro-3-Methylmalate + NAD+ (R00994, EC 1.1.1.85). Catalysed by 3-isopropylmalate dehydrogenase: Arcve_0597.

Leucine biosynthesis, 2-oxoisovalerate => 2-oxoisocaproate (module M00432, complete in this genome)
1. 3-Methyl-2-oxobutanoic acid + Acetyl-CoA => alpha-Isopropylmalate. alpha-Isopropylmalate + CoA <=> Acetyl-CoA + 3-Methyl-2-oxobutanoic acid + H2O (R01213, EC 2.3.3.13). Catalysed by 2-isopropylmalate synthase: Arcve_1366.
2. alpha-Isopropylmalate => (2R,3S)-3-Isopropylmalate. alpha-Isopropylmalate <=> 2-Isopropylmaleate + H2O (R03968, EC 4.2.1.33). Catalysed by 3-isopropylmalate/(R)-2-methylmalate dehydratase large subunit: Arcve_0515, Arcve_0822; 3-isopropylmalate/(R)-2-methylmalate dehydratase small subunit: Arcve_0988, Arcve_1257. Then: (2R,3S)-3-Isopropylmalate <=> 2-Isopropylmaleate + H2O (R04001, EC 4.2.1.33). Catalysed by 3-isopropylmalate/(R)-2-methylmalate dehydratase large subunit: Arcve_0515, Arcve_0822; 3-isopropylmalate/(R)-2-methylmalate dehydratase small subunit: Arcve_0988, Arcve_1257.
3. (2R,3S)-3-Isopropylmalate => 4-Methyl-2-oxopentanoate. (2R,3S)-3-Isopropylmalate + NAD+ <=> (2S)-2-Isopropyl-3-oxosuccinate + NADH + H+ (R04426, EC 1.1.1.85). Catalysed by 3-isopropylmalate dehydrogenase: Arcve_0597. Then: 4-Methyl-2-oxopentanoate + CO2 <=> (2S)-2-Isopropyl-3-oxosuccinate (R01652). Non-enzymatic.

Citrate cycle, first carbon oxidation, oxaloacetate => 2-oxoglutarate (module M00010, partly present)
1. Oxaloacetate + Acetyl-CoA => Citrate. Citrate + CoA <=> Acetyl-CoA + H2O + Oxaloacetate (R00351, EC 2.3.3.1). Catalysed by citrate synthase: Arcve_2096.
2. Citrate => Isocitrate. Reaction R01325 then R01900 or R01324. No gene is listed for this step.
3. Isocitrate => 2-Oxoglutarate. Isocitrate + NADP+ <=> Oxalosuccinate + NADPH + H+ (R01899, EC 1.1.1.42). Catalysed by isocitrate dehydrogenase: Arcve_1311. Then: Oxalosuccinate <=> 2-Oxoglutarate + CO2 (R00268, EC 1.1.1.42). Catalysed by isocitrate dehydrogenase: Arcve_1311. Alternatively: Isocitrate + NADP+ <=> 2-Oxoglutarate + CO2 + NADPH + H+ (R00267, EC 1.1.1.42). Catalysed by isocitrate dehydrogenase: Arcve_1311.

Further reactions
  L-Aspartate => 4-Phospho-L-aspartate. ATP + L-Aspartate <=> ADP + 4-Phospho-L-aspartate (R00480, EC 2.7.2.4). Catalysed by aspartate kinase: Arcve_1361.
  4-Phospho-L-aspartate => L-Aspartate 4-semialdehyde. L-Aspartate 4-semialdehyde + Orthophosphate + NADP+ <=> 4-Phospho-L-aspartate + NADPH + H+ (R02291, EC 1.2.1.11). Catalysed by aspartate-semialdehyde dehydrogenase: Arcve_2134.
  Links 2-Oxoglutarate + L-Phenylalanine and L-Glutamate + Phenylpyruvate. L-Phenylalanine + 2-Oxoglutarate <=> Phenylpyruvate + L-Glutamate (R00694, EC 2.6.1.1). Catalysed by aspartate aminotransferase: Arcve_1070.
  Links 2-Oxoglutarate + L-Tyrosine and L-Glutamate + 3-(4-Hydroxyphenyl)pyruvate. L-Tyrosine + 2-Oxoglutarate <=> 3-(4-Hydroxyphenyl)pyruvate + L-Glutamate (R00734, EC 2.6.1.1). Catalysed by aspartate aminotransferase: Arcve_1070.
  Pyruvate => Acetyl-CoA. 2 Reduced ferredoxin + Acetyl-CoA + CO2 + 2 H+ <=> 2 Oxidized ferredoxin + Pyruvate + CoA (R01196, EC 1.2.7.1). Catalysed by pyruvate ferredoxin oxidoreductase alpha subunit: Arcve_0797, Arcve_1207, Arcve_1545; pyruvate ferredoxin oxidoreductase beta subunit: Arcve_0796, Arcve_1208, Arcve_1546; pyruvate ferredoxin oxidoreductase delta subunit: Arcve_1206, Arcve_1544; pyruvate ferredoxin oxidoreductase gamma subunit: Arcve_0801, Arcve_0802, Arcve_1205, Arcve_1543.
  2-Oxobutanoate => Propanoyl-CoA. 2 Oxidized ferredoxin + 2-Oxobutanoate + CoA <=> 2 Reduced ferredoxin + Propanoyl-CoA + CO2 + 2 H+ (R01199, EC 1.2.7.1). Catalysed by pyruvate ferredoxin oxidoreductase alpha subunit: Arcve_0797, Arcve_1207, Arcve_1545; pyruvate ferredoxin oxidoreductase beta subunit: Arcve_0796, Arcve_1208, Arcve_1546; pyruvate ferredoxin oxidoreductase delta subunit: Arcve_1206, Arcve_1544; pyruvate ferredoxin oxidoreductase gamma subunit: Arcve_0801, Arcve_0802, Arcve_1205, Arcve_1543.
  2-Oxobutanoate <=> (S)-2-Aminobutanoate. (S)-2-Aminobutanoate + 2-Oxoglutarate <=> 2-Oxobutanoate + L-Glutamate (R10991, EC 2.6.1.42). Catalysed by branched-chain amino acid aminotransferase: Arcve_1585.
  Oxaloacetate <=> L-Aspartate. L-Aspartate + 2-Oxoglutarate <=> Oxaloacetate + L-Glutamate (R00355, EC 2.6.1.1). Catalysed by aspartate aminotransferase: Arcve_1070.
  alpha-Isopropylmalate => (2R,3S)-3-Isopropylmalate. (2R,3S)-3-Isopropylmalate <=> alpha-Isopropylmalate (R10170, EC 4.2.1.33). Catalysed by 3-isopropylmalate/(R)-2-methylmalate dehydratase large subunit: Arcve_0515, Arcve_0822; 3-isopropylmalate/(R)-2-methylmalate dehydratase small subunit: Arcve_0988, Arcve_1257.
  (2R,3S)-3-Isopropylmalate => 4-Methyl-2-oxopentanoate. (2R,3S)-3-Isopropylmalate + NAD+ <=> 4-Methyl-2-oxopentanoate + CO2 + NADH + H+ (R10052, EC 1.1.1.85). Catalysed by 3-isopropylmalate dehydrogenase: Arcve_0597.
  4-Methyl-2-oxopentanoate <=> L-Leucine. L-Leucine + 2-Oxoglutarate <=> 4-Methyl-2-oxopentanoate + L-Glutamate (R01090, EC 2.6.1.42). Catalysed by branched-chain amino acid aminotransferase: Arcve_1585.
  2-(2'-Methylthio)ethylmalic acid <=> 3-(2'-Methylthio)ethylmalic acid (R08620, EC 4.2.1.170). Catalysed by 3-isopropylmalate/(R)-2-methylmalate dehydratase large subunit: Arcve_0515, Arcve_0822.
  Links 2-Oxo-5-methylthiopentanoic acid and Homomethionine. 2-Oxo-5-methylthiopentanoic acid + L-Amino acid <=> Homomethionine + 2-Oxo acid (R08622, EC 2.6.1.-). Catalysed by branched-chain amino acid aminotransferase: Arcve_1585.
  2-(3'-Methylthio)propylmalic acid <=> 3-(3'-Methylthio)propylmalic acid (R08624, EC 4.2.1.170). Catalysed by 3-isopropylmalate/(R)-2-methylmalate dehydratase large subunit: Arcve_0515, Arcve_0822.
  Links 2-Oxo-6-methylthiohexanoic acid and Dihomomethionine. 2-Oxo-6-methylthiohexanoic acid + L-Amino acid <=> Dihomomethionine + 2-Oxo acid (R08626, EC 2.6.1.-). Catalysed by branched-chain amino acid aminotransferase: Arcve_1585.
  2-(4'-Methylthio)butylmalic acid <=> 3-(4'-Methylthio)butylmalic acid (R08628, EC 4.2.1.170). Catalysed by 3-isopropylmalate/(R)-2-methylmalate dehydratase large subunit: Arcve_0515, Arcve_0822.
  2-(5'-Methylthio)pentylmalic acid <=> 3-(5'-Methylthio)pentylmalic acid (R08634, EC 4.2.1.170). Catalysed by 3-isopropylmalate/(R)-2-methylmalate dehydratase large subunit: Arcve_0515, Arcve_0822.
  2-(6'-Methylthio)hexylmalic acid <=> 3-(6'-Methylthio)hexylmalic acid (R08641, EC 4.2.1.170). Catalysed by 3-isopropylmalate/(R)-2-methylmalate dehydratase large subunit: Arcve_0515, Arcve_0822.
  2-(7'-Methylthio)heptylmalic acid <=> 3-(7'-Methylthio)heptylmalic acid (R08645, EC 4.2.1.170). Catalysed by 3-isopropylmalate/(R)-2-methylmalate dehydratase large subunit: Arcve_0515, Arcve_0822.

Modules complete in this genome
  Valine/isoleucine biosynthesis, pyruvate => valine / 2-oxobutanoate => isoleucine (M00019)
  Ornithine biosynthesis, glutamate => ornithine (M00028)
  Isoleucine biosynthesis, pyruvate => 2-oxobutanoate (M00535)
  Leucine biosynthesis, 2-oxoisovalerate => 2-oxoisocaproate (M00432)
  Pyruvate oxidation, pyruvate => acetyl-CoA (M00307)

Related pathways
  Citrate cycle (TCA cycle); Arginine biosynthesis; Alanine, aspartate and glutamate metabolism; Glycine, serine and threonine metabolism; Cysteine and methionine metabolism; Valine, leucine and isoleucine biosynthesis; Lysine biosynthesis; Lysine degradation; Pyruvate metabolism; Propanoate metabolism; Methane metabolism
